Unassigned in Providencia stuartii ATCC 25827
Subsystem of AGORA2 Providencia stuartii ATCC 25827, a genome-scale metabolic model of Providencia stuartii ATCC 25827, version 2.01. It holds 5 reactions and 3 genes.
Reactions are grouped by the subsystem they have in other AGORA2 strains.

reaction | equation | compartment | EC | gene rule | PMID
r0318i: Propanoate:CoA ligase (AMP-forming) irreversible | ATP + H+ + Propionate => Propinol adenylate + Diphosphate | cytoplasm | - | 471874.6.peg.259 | -
r0220: Propinol Adenylate:Coa Ligase (AMP-Forming) Ec:6.2.1.17 Ec:6.2.1.1 | Propinol adenylate + CoA <=> AMP + H+ + Propanoyl-CoA | cytoplasm | 6.2.1.17 | 471874.6.peg.259 | -
r0339: ATP:(R)-Glycerate 3-Phosphotransferase Ec:2.7.1.31 | ATP + D-glycerate => 3-Phospho-D-glycerate + ADP + H+ | cytoplasm | 2.7.1.31 | 471874.6.peg.3727 | -
r0422: Isocitrate:NADP+ Oxidoreductase (Decarboxylating) Ec:1.1.1.42 | Isocitrate + NADP+ <=> oxalatosuccinate(3-) + H+ + NADPH | cytoplasm | 1.1.1.42 | 471874.6.peg.2069 | -
r0082: Oxalosuccinate:NADP+ Oxidoreductase (Decarboxylating) Ec:1.1.1.42 | oxalatosuccinate(3-) + H+ => 2-Oxoglutarate + CO2 | cytoplasm | 1.1.1.42 | 471874.6.peg.2069 | -

Genes: 471874.6.peg.2069, 471874.6.peg.259, 471874.6.peg.3727